One subsystem of 163 (emmaatlls/git_repository_emma), a genome-scale metabolic model of an organism or community that the file does not name: 19 reactions and 26 genes.
The model file names no subsystems; reactions are grouped by the subsystem or pathway that their identifiers have in BiGG, VMH, KEGG or MetaCyc, so a group may be only a fragment of its pathway.

1. Agmatine deaminase, EC 3.5.3.12
   Agmatine + H2O => N-Carbamoylputrescine + Ammonium  (cytosol)
   Genes: PLDIME_01885

2. N-carbamoylputrescine amidohydrolase
   N-Carbamoylputrescine + 2 H2O + H+ => Bicarbonate + Ammonium + Putrescine  (cytosol)
   Genes: PLDIME_00218 or PLDIME_02225

3. Urea carboxylase, EC 6.3.4.6
   ATP + Bicarbonate + Urea <=> ADP + Allophanate + H+ + Phosphate  (cytosol)
   Genes: PLDIME_00748

4. Allophanate hydrolase, EC 3.5.1.54
   Allophanate + H2O + 3 H+ => 2 CO2 + 2 Ammonium  (cytosol)
   Genes: PLDIME_00748 or PLDIME_01385

5. Allantoinase, EC 3.5.2.5
   Allantoin + H2O => Allantoate + H+  (cytosol)
   Genes: PLDIME_00107 or PLDIME_05367

6. ANDO1
   Anthranilate + NADH + O2 + 2 H+ => Catechol + CO2 + NAD+ + Ammonia  (cytosol)
   Genes: PLDIME_04171 and PLDIME_04172

7. ANDO2
   Anthranilate + NADPH + O2 + 2 H+ => Catechol + CO2 + NADP+ + Ammonia  (cytosol)
   Genes: PLDIME_04171 and PLDIME_04172

8. Carbamate kinase, EC 2.7.2.2
   ATP + CO2 + Ammonium <=> ADP + Carbamoyl phosphate + 2 H+  (cytosol)
   Genes: PLDIME_03535

9. Glycine cleavage system, cytosol, EC 1.4.4.2, 1.8.1.4, 2.1.2.10
   CO2 + 5,10-Methylenetetrahydrofolate + NADH + Ammonium => Glycine + NAD+ + 5,6,7,8-Tetrahydrofolate  (cytosol)
   Genes: PLDIME_05164

10. Carboxylic acid dissociation
   CO2 + H2O <=> Carbonic acid  (cytosol)
   Genes: PLDIME_02067 or PLDIME_02068 or PLDIME_02458

11. NADH:flavorubredoxin oxidoreductase, EC 1.7.1.14
   H+ + NADH + 2 Nitric oxide => H2O + Nitrous oxide + NAD+  (cytosol)
   Genes: PLDIME_05233 and PLDIME_05234

12. Nitrate reductase (Ubiquinol-8)
   Nitrate [periplasm] + Ubiquinol-8 [cytosol] => H2O [periplasm] + Nitrite [periplasm] + Ubiquinone-8 [cytosol]
   Genes: PLDIME_05319 and PLDIME_05320 and PLDIME_05321

13. Nitrate reductase (Menaquinol-8) (periplasm), EC 1.7.99.4
   Menaquinol 8 [cytosol] + Nitrate [periplasm] => H2O [periplasm] + Menaquinone 8 [cytosol] + Nitrite [periplasm]
   Genes: (PLDIME_05319 and PLDIME_05320 and PLDIME_05321) or (PLDIME_05318 and PLDIME_05319 and PLDIME_05320 and PLDIME_05321)

14. Nitric oxide dioxygenase, EC 1.14.12.17
   NADH + 2 Nitric oxide + 2 O2 => H+ + NAD+ + 2 Nitrate  (cytosol)
   Genes: PLDIME_02175 or PLDIME_03308

15. Ferredoxin-nitrate reductase, EC 1.7.7.2
   2 Reduced ferredoxin + 2 H+ + Nitrate => 2 Oxidized ferredoxin + H2O + Nitrite  (cytosol)
   Genes: PLDIME_00340

16. Nitrite Reductase (NADPH), EC 1.7.1.4
   5 H+ + 3 NADPH + Nitrite => 2 H2O + 3 NADP+ + Ammonium  (cytosol)
   Genes: PLDIME_00339

17. Nitric oxide dioxygenase, EC 1.14.12.17
   NADPH + 2 Nitric oxide + 2 O2 => H+ + NADP+ + 2 Nitrate  (cytosol)
   Genes: PLDIME_02175 or PLDIME_03308

18. Nitric Oxide reductase (cytochrome b) periplasmic
   Menaquinol 8 [cytosol] + 2 Nitric oxide [periplasm] => H2O [periplasm] + Menaquinone 8 [cytosol] + Nitrous oxide [periplasm]
   Genes: PLDIME_05291

19. Ureidoglycolate hydrolase, EC 3.5.1.116, 3.5.3.19
   H2O + 2 H+ + (-)-Ureidoglycolate => CO2 + Glyoxylate + 2 Ammonium  (cytosol)
   Genes: PLDIME_00110

Genes: PLDIME_01885, PLDIME_00107, PLDIME_05367, PLDIME_00748, PLDIME_01385, PLDIME_04171, PLDIME_04172, PLDIME_03535, PLDIME_00218, PLDIME_02225, PLDIME_05164, PLDIME_02067, PLDIME_02068, PLDIME_02458, PLDIME_00340, PLDIME_05233, PLDIME_05234, PLDIME_05319, PLDIME_05320, PLDIME_05321, PLDIME_05318, PLDIME_02175, PLDIME_03308, PLDIME_05291, PLDIME_00339, PLDIME_00110

Subsystem: Nitrogen metabolism